AGORA2 Blautia nov ERR1022338: Biotin metabolism
Organism: Blautia nov ERR1022338
3 reactions and 6 genes.

reaction | equation | compartment | EC | gene rule | PMID
AMAOTr: adenosylmethionine-8-amino-7-oxononanoate transaminase | 8-Amino-7-oxononanoate + S-Adenosyl-L-methionine ⇌ S-Adenosyl-4-methylthio-2-oxobutanoate + 7,8-Diaminononanoate | cytosol | 2.6.1.62 | ERR1022338.contigs.RAST.CDS.1451 | -
BTNCLi: biotin-carboxyl-carrier-protein:carbon-dioxide ligase (ADP-forming) | Holocarboxylase (biotin covalent bound to Lys residue of apoC) + ATP + Bicarbonate → ADP + Carboxybiotin-carboxyl-carrier protein + proton + hydrogenphosphate | cytosol | - | (ERR1022338.contigs.RAST.CDS.1969 or ERR1022338.contigs.RAST.CDS.3330) and unknown gene and ERR1022338.contigs.RAST.CDS.1894 and ERR1022338.contigs.RAST.CDS.1892 | -
BTS4: Biotin synthase | S-Adenosyl-L-methionine + Dethiobiotin + Sulfur → Biotin + 5-Deoxyadenosine + proton + L-methionine | cytosol | 2.8.1.6 | ERR1022338.contigs.RAST.CDS.546 | -